One subsystem of AGORA 1.03 Lactobacillus paracasei subsp. paracasei ATCC 25302, a genome-scale metabolic model of Lactobacillus paracasei subsp. paracasei ATCC 25302: 10 reactions and 8 genes.

- 2 Acetyl-CoA <=> Acetoacetyl-CoA + CoA in the cytosol. Acetyl Coenzyme A C-Acetyltransferase (EC 2.3.1.9), encoded by 525337.3.peg.707 or 525337.3.peg.707.
- chorismate + L-glutamine => anthranilate + L-glutamate(1-) + H+ + pyruvate in the cytosol. anthranilate synthase (EC 4.1.3.27), no gene assigned.
- anthranilate + 5-Phospho-alpha-D-ribose 1-diphosphate => Diphosphate + N-(5-Phospho-D-ribosyl)anthranilate in the cytosol. anthranilate phosphoribosyltransferase (EC 2.4.2.18), encoded by 525337.3.peg.1793.
- N-(5-Phospho-D-ribosyl)anthranilate <=> 1-(2-Carboxyphenylamino)-1-deoxy-D-ribulose 5-phosphate in the cytosol. phosphoribosylanthranilate isomerase (EC 5.3.1.24), encoded by 525337.3.peg.1795.
- 1-(2-Carboxyphenylamino)-1-deoxy-D-ribulose 5-phosphate + H+ => C-(3-Indolyl)-glycerol 3-phosphate + CO2 + H2O in the cytosol. indole-3-glycerol-phosphate synthase (EC 4.1.1.48), encoded by 525337.3.peg.1794.
- C-(3-Indolyl)-glycerol 3-phosphate + L-serine => Glyceraldehyde 3-phosphate + H2O + L-tryptophan in the cytosol. tryptophan synthase (indoleglycerol phosphate) (EC 4.2.1.20), encoded by 525337.3.peg.1796 and 525337.3.peg.1797.
- 2-Oxoglutarate + L-tryptophan <=> L-glutamate(1-) + Indolepyruvate in the cytosol. tryptophan transaminase (EC 2.6.1.27), encoded by 525337.3.peg.33 or 525337.3.peg.43.
- C-(3-Indolyl)-glycerol 3-phosphate => Glyceraldehyde 3-phosphate + Indole in the cytosol. tryptophan synthase (indoleglycerol phosphate) (EC 4.1.2.8, 4.2.1.20), encoded by 525337.3.peg.1796 and 525337.3.peg.1797.
- Indole + L-serine => H2O + L-tryptophan in the cytosol. tryptophan synthase (indole) (EC 4.2.1.122, 4.2.1.20), encoded by 525337.3.peg.1796 and 525337.3.peg.1797.
- chorismate + Ammonium => anthranilate + H2O + H+ + pyruvate in the cytosol. anthranilate synthase 2 (EC 4.1.3.27), no gene assigned.

Subsystem: Tryptophan metabolism